AGORA2 Escherichia coli KTE214: Vitamin B12 metabolism
Organism: Escherichia coli KTE214
20 reactions and 13 genes.

1. adenosylcobinamide-phosphate synthase, EC 6.3.1.10
   adenosyl-cobyric acid + 1-Aminopropan-2-ol + ATP => Adenosyl cobinamide + ADP + H+ + phosphate  (cytosol)
   Genes: 1181760.3.2240.peg

2. Adenosyl cobinamide kinase, EC 2.7.1.156
   Adenosyl cobinamide + ATP => Adenosyl cobinamide phosphate + ADP + H+  (cytosol)
   Genes: A173_RS09075 or (A173_RS19635 or WP_000951859.1)

3. Adenosyl cobinamide phosphate guanyltransferase, EC 2.7.1.156
   Adenosyl cobinamide phosphate + GTP + H+ => Adenosine-GDP-cobinamide + Diphosphate  (cytosol)
   Genes: 1181760.3.3338_35.peg

4. Adenosylcobalamin 5-phosphate synthase, EC 3.1.3.73
   Adenosine-GDP-cobinamide + N1-(alpha-D-ribosyl)-5,6-dimethylbenzimidazole => Adenosylcobalamin + GMP + H+  (cytosol)
   Genes: 1181760.3.3337_37.peg

5. cob(I)alamin adenosyltransferase, EC 2.5.1.17
   ATP + Cob(I)alamin + H+ <=> Adenosylcobalamin + triphosphate(5-)  (cytosol)

6. Cobinamide adenyltransferase, EC 2.5.1.17
   ATP + Cobinamide + H+ <=> Adenosyl cobinamide + triphosphate(5-)  (cytosol)
   Genes: A173_RS12950

7. Adenosyl cobinamide kinase (GTP), EC 2.7.1.156
   Adenosyl cobinamide + GTP => Adenosyl cobinamide phosphate + GDP + H+  (cytosol)
   Genes: A173_RS09075 or (A173_RS19635 or WP_000951859.1)

8. adenosylcobinamide-phosphate synthase, EC 6.3.1.10
   adenosyl-cobyric acid + D-1-Aminopropan-2-ol O-phosphate + ATP => Adenosyl cobinamide phosphate + ADP + H+ + phosphate  (cytosol)
   Genes: 1181760.3.2240.peg

9. precorrin-4 C11-methyltransferase, EC 2.1.1.133
   S-Adenosyl-L-methionine + cobalt-precorrin 4 => S-Adenosyl-L-homocysteine + cobalt-precorrin 5 + H+  (cytosol)

10. S adenosyl L methionine precorrin 1 C methyltransferase
   S-Adenosyl-L-methionine + Precorrin 1 <=> S-Adenosyl-L-homocysteine + dihydrosirohydrochlorin  (cytosol)
   Genes: A173_RS02070

11. S adenosyl L methionine uroporphyrinogen III C methyltransferase
   S-Adenosyl-L-methionine + Uroporphyrinogen III <=> S-Adenosyl-L-homocysteine + H+ + Precorrin 1  (cytosol)
   Genes: A173_RS02070

12. sirohydrochlorin dehydrogenase (NAD), EC 1.3.1.76, 2.1.1.107
   dihydrosirohydrochlorin + NAD+ => H+ + NADH + sirohydrochlorin  (cytosol)
   Genes: 1181760.3.4840_1_2.peg or 1181760.3.4840_1_2.peg

13. sirohydrochlorin ferrochelatase, EC 2.1.1.107, 1.3.1.76, 4.99.1.4
   Fe2+ + sirohydrochlorin => 3 H+ + Siroheme  (cytosol)
   Genes: A173_RS02070

14. precorrin-5 C1-methyltransferase, EC 2.1.1.-
   S-Adenosyl-L-methionine + cobalt-precorrin 5 + H2O => Acetaldehyde + S-Adenosyl-L-homocysteine + cobalt-precorrin 6 + H+  (cytosol)

15. Oxygen Independent coproporphyrinogen-III oxidase, EC 1.3.99.22
   2 S-Adenosyl-L-methionine + Coproporphyrinogen III => 2 CO2 + 2 5-Deoxyadenosine + 2 L-methionine + Protoporphyrinogen IX  (cytosol)
   Genes: A173_RS23295

16. protoporphyrinogen oxidase (anaerobic), EC 1.3.3.4
   3 Fumarate + Protoporphyrinogen IX => Protoporphyrin + 3 Succinate  (cytosol)
   Genes: A173_RS23375

17. cob(II)yrinic acid a,c-diamide reductase, EC 1.16.8.1
   2 Cob(II)yrinate a,c diamide + NADH => 2 Cob(I)yrinate a,c diamide + H+ + NAD+  (cytosol)

18. cob(I)yrinic acid a,c-diamide adenosyltransferase, EC 2.5.1.17
   ATP + Cob(I)yrinate a,c diamide + H+ => Adenosyl cobyrinate diamide + triphosphate(5-)  (cytosol)
   Genes: 1181760.3.2515_31.peg

19. L threonine kinase, EC 2.7.1.177
   ATP + L-threonine => ADP + H+ + L-Threonine O-3-phosphate  (cytosol)

20. alpha-ribazole 5-phosphate phosphatase, EC 3.1.3.-
   N1-(5-Phospho-alpha-D-ribosyl)-5,6-dimethylbenzimidazole + H2O => phosphate + N1-(alpha-D-ribosyl)-5,6-dimethylbenzimidazole  (cytosol)
   Genes: A173_RS16840